Aminosugar metabolism in Lachnospira multipara D15d
Subsystem of AGORA2 Lachnospira multipara D15d, a genome-scale metabolic model of Lachnospira multipara D15d, version 2.01. It holds 10 reactions and 8 genes.
Reactions are grouped by the subsystem they have in other AGORA2 strains.

1. Hexosaminidase (AHEXASE3), EC 3.2.1.52
   N,N-diacetylchitobiose + H2O <=> 2 N-acetyl-D-glucosamine  (cytoplasm)
   Genes: C4S25_RS05845
   MetaNetX MNXR5635

2. UDP-N-Acetylglucosamine Diphosphorylase (UAGDP), EC 2.7.7.23
   N-Acetyl-D-glucosamine 1-phosphate + H+ + UTP => Diphosphate + UDP-N-acetyl-alpha-D-glucosamine(2-)  (cytoplasm)
   MetaNetX MNXR105033

3. UDP-N-acetylglucosamine 2-epimerase (UAG2E), EC 5.1.3.14
   UDP-N-acetyl-alpha-D-glucosamine(2-) <=> UDP-N-acetyl-D-mannosamine  (cytoplasm)
   Genes: C4S25_RS03450
   MetaNetX MNXR55976

4. beta-1,4-N-acetylmannosaminyltransferase (UACMAMAT), EC 2.4.1.187
   UDP-N-acetyl-D-mannosamine + Undecaprenyl diphospho N-acetyl-glucosamine <=> N-Acetyl-beta-D-mannosaminyl-1,4-N-acetyl-D- glucosaminyldiphosphoundecaprenol + H+ + UDP  (cytoplasm)
   MetaNetX MNXR71097

5. UDP-N-acetyl-D-glucosamine 2-epimerase (Hydrolysis) (UAG2EMA), EC 3.2.1.183, 5.1.3.14, 5.1.3.7
   H2O + UDP-N-acetyl-alpha-D-glucosamine(2-) <=> N-acetyl-D-mannosamine + H+ + UDP  (cytoplasm)
   Genes: C4S25_RS03450
   KEGG R00414; MetaNetX MNXR105025

6. N-acetylneuraminate synthase (ACNAMS), EC 2.5.1.56, 4.1.3.19
   N-acetyl-D-mannosamine + H2O + Phosphoenolpyruvate => N-acetylneuraminate + phosphate  (cytoplasm)
   Genes: C4S25_RS03445
   MetaNetX MNXR26433

7. CMP Sialic Acid Synthase (CMPSAS), EC 2.7.7.43
   N-acetylneuraminate + CTP => CMP-N-acetyl-beta-neuraminate(2-) + Diphosphate  (cytoplasm)
   Genes: C4S25_RS03455
   MetaNetX MNXR68555

8. UDP-N-Acetylglucosamine 4-Epimerase (UAG4E), EC 5.1.3.7
   UDP-N-acetyl-alpha-D-glucosamine(2-) <=> UDP-N-acetyl-D-galactosamine(2-)  (cytoplasm)
   Genes: C4S25_RS05390 or C4S25_RS03260
   MetaNetX MNXR55978

9. UDP-N-acetylglucosamine 1-carboxyvinyltransferase (EC 2.5.1.7) (UAGCVT_r)
   Phosphoenolpyruvate + UDP-N-acetyl-alpha-D-glucosamine(2-) <=> phosphate + UDP-N-acetyl-3-O-(1-carboxyvinyl)-D-glucosamine  (cytoplasm)
   Genes: C4S25_RS05035
   MetaNetX MNXR55980

10. UDPgalactopyranose mutase (UDPGALM), EC 5.4.99.9
   UDP-D-galactose(2-) => UDP-D-galacto-1,4-furanose  (cytoplasm)
   Genes: C4S25_RS09810
   MetaNetX MNXR55999